ST31246_grampos_2022gapclosed (jeremymchacon/comets_protocols): Fatty acid synthesis
Organism: an organism or community that the file does not name
21 reactions and 10 genes.
The model file names no subsystems; reactions are grouped by the subsystem or pathway that their identifiers have in BiGG, VMH, KEGG or MetaCyc, so a group may be only a fragment of its pathway.

1. Fatty acid biosynthesis (n-C10:0)
   Acetoacetyl-ACP + 11 H+ + 3 Malonyl-[acyl-carrier protein] + 8 NADPH => 3 Acyl carrier protein + 3 CO2 + Decanoyl-ACP (n-C10:0ACP) + 4 H2O + 8 NADP+  (cytosol)
   Genes: (G_ST2698408557 and ST2698412755 and ST2698414478) or (G_ST2698412755 and ST2698414478 and ST2698414705)

2. Fatty acid biosynthesis (n-C12:0)
   Decanoyl-ACP (n-C10:0ACP) + 3 H+ + Malonyl-[acyl-carrier protein] + 2 NADPH => Acyl carrier protein + CO2 + Dodecanoyl-ACP (n-C12:0ACP) + H2O + 2 NADP+  (cytosol)
   Genes: (G_ST2698408557 and ST2698412755 and ST2698414478) or (G_ST2698412755 and ST2698414478 and ST2698414705)

3. Fatty acid biosynthesis (n-C14:0)
   Dodecanoyl-ACP (n-C12:0ACP) + 3 H+ + Malonyl-[acyl-carrier protein] + 2 NADPH => Acyl carrier protein + CO2 + H2O + Myristoyl-ACP (n-C14:0ACP) + 2 NADP+  (cytosol)
   Genes: (G_ST2698408557 and ST2698412755 and ST2698414478) or (G_ST2698412755 and ST2698414478 and ST2698414705)

4. Fatty acid biosynthesis (n-C16:0)
   3 H+ + Malonyl-[acyl-carrier protein] + Myristoyl-ACP (n-C14:0ACP) + 2 NADPH => Acyl carrier protein + CO2 + H2O + 2 NADP+ + Palmitoyl-ACP (n-C16:0ACP)  (cytosol)
   Genes: (G_ST2698408557 and ST2698412755 and ST2698414478) or (G_ST2698412755 and ST2698414478 and ST2698414705)

5. Fatty acid biosynthesis (n-C18:0)
   3 H+ + Malonyl-[acyl-carrier protein] + 2 NADPH + Palmitoyl-ACP (n-C16:0ACP) => Acyl carrier protein + CO2 + H2O + 2 NADP+ + Octadecanoyl-ACP (n-C18:0ACP)  (cytosol)
   Genes: (G_ST2698408557 and ST2698412755 and ST2698414478) or (G_ST2698412755 and ST2698414478 and ST2698414705)

6. Fatty acid biosynthesis (n-C20:0)
   3 H+ + Malonyl-[acyl-carrier protein] + 2 NADPH + Octadecanoyl-ACP (n-C18:0ACP) => Acyl carrier protein + CO2 + H2O + 2 NADP+ + Eicosanoyl-ACP (n-C20:0)  (cytosol)
   Genes: (G_ST2698408557 and ST2698412755 and ST2698414478) or (G_ST2698412755 and ST2698414478 and ST2698414705)

7. Fatty acid biosynthesis (n-C18:1)
   2 H+ + Malonyl-[acyl-carrier protein] + NADPH + Palmitoyl-ACP (n-C16:0ACP) => Acyl carrier protein + CO2 + H2O + NADP+ + Cis-octadec-11-enoyl-[acyl-carrier protein] (n-C18:1)  (cytosol)
   Genes: (G_ST2698408557 and ST2698412755 and ST2698414478) or (G_ST2698412755 and ST2698414478 and ST2698414705)

8. KAS HP2
   2 H+ + Malonyl-[acyl-carrier protein] + NADPH + Palmitoyl-ACP (n-C16:0ACP) => (R)-3-Hydroxyoctadecanoyl-[acyl-carrier protein] + Acyl carrier protein + CO2 + NADP+  (cytosol)
   Genes: G_ST2698413298 or (G_ST2698408557 and ST2698412755 and ST2698414478) or (G_ST2698412755 and ST2698414478 and ST2698414705)

9. Fatty acid biosynthesis (n-C16:1)
   2 H+ + Malonyl-[acyl-carrier protein] + Myristoyl-ACP (n-C14:0ACP) + NADPH => Acyl carrier protein + CO2 + H2O + Cis-hexadec-9-enoyl-[acyl-carrier protein] (n-C16:1) + NADP+  (cytosol)
   Genes: (G_ST2698408557 and ST2698412755 and ST2698414478) or (G_ST2698412755 and ST2698414478 and ST2698414705)

10. KAS HP
   2 H+ + Malonyl-[acyl-carrier protein] + Myristoyl-ACP (n-C14:0ACP) + NADPH => R-3-hydroxypalmitoyl-[acyl-carrier protein] + Acyl carrier protein + CO2 + NADP+  (cytosol)
   Genes: (G_ST2698408557 and ST2698412755 and ST2698414478) or (G_ST2698412755 and ST2698414478 and ST2698414705)

11. Fatty acid biosynthesis (n-C14:1)
   Dodecanoyl-ACP (n-C12:0ACP) + 2 H+ + Malonyl-[acyl-carrier protein] + NADPH => Acyl carrier protein + CO2 + H2O + NADP+ + Cis-tetradec-7-enoyl-[acyl-carrier protein] (n-C14:1)  (cytosol)
   Genes: (G_ST2698408557 and ST2698412755 and ST2698414478) or (G_ST2698412755 and ST2698414478 and ST2698414705)

12. C180SN
   Acetoacetyl-ACP + 23 H+ + 7 Malonyl-[acyl-carrier protein] + 16 NADPH => 7 Acyl carrier protein + 7 CO2 + 8 H2O + 16 NADP+ + Octadecanoyl-ACP (n-C18:0ACP)  (cytosol)
   Genes: ST2698413298

13. B-ketoacyl synthetase (Iso-C14:0), EC 2.3.1.41
   14 H+ + 5 Malonyl-CoA + 10 NADPH + Isobutyryl-CoA => 5 CO2 + 6 CoA + 4 H2O + 10 NADP+ + Fatty acid (Iso-C14:0)  (cytosol)
   Genes: G_ST2698414049 or (G_ST2698408557 and ST2698414049) or (G_ST2698408557 and ST2698409491 and ST2698414049)

14. B-ketoacyl synthetase (Iso-C17:0), EC 2.3.1.41
   17 H+ + 6 Malonyl-CoA + 12 NADPH + Isovaleryl-CoA => 6 CO2 + 7 CoA + 5 H2O + 12 NADP+ + Fatty acid (Iso-C17:0)  (cytosol)
   Genes: G_ST2698414049 or (G_ST2698408557 and ST2698414049) or (G_ST2698408557 and ST2698409491 and ST2698414049)

15. B-ketoacyl synthetase (Anteiso-C17:0), EC 2.3.1.41
   17 H+ + 6 Malonyl-CoA + 12 NADPH + 2-Methylbutanoyl-CoA => 6 CO2 + 7 CoA + 5 H2O + 12 NADP+ + Fatty acid (Anteiso-C17:0)  (cytosol)
   Genes: G_ST2698414049 or (G_ST2698408557 and ST2698414049)

16. B-ketoacyl synthetase (octadecanoate), EC 2.3.1.41
   Acetyl-CoA + 23 H+ + 8 Malonyl-CoA + 16 NADPH => 8 CO2 + 9 CoA + 7 H2O + 16 NADP+ + Octadecanoate (n-C18:0)  (cytosol)
   Genes: G_ST2698414049 or (G_ST2698408557 and ST2698414049) or (G_ST2698408557 and ST2698409491 and ST2698414049)

17. B-ketoacyl synthetase (n-C18:1)
   Acetyl-CoA + 22 H+ + 8 Malonyl-CoA + 15 NADPH => 8 CO2 + 9 CoA + 7 H2O + 15 NADP+ + Octadecenoate (n-C18:1)  (cytosol)
   Genes: G_ST2698414049 or (G_ST2698408557 and ST2698414049) or (G_ST2698408557 and ST2698409491 and ST2698414049)

18. B-ketoacyl synthetase (Iso-C15:0), EC 2.3.1.41
   14 H+ + 5 Malonyl-CoA + 10 NADPH + Isovaleryl-CoA => 5 CO2 + 6 CoA + 4 H2O + 10 NADP+ + Fatty acid (Iso-C15:0)  (cytosol)
   Genes: G_ST2698414049 or (G_ST2698408557 and ST2698414049) or (G_ST2698408557 and ST2698409491 and ST2698414049)

19. B-ketoacyl synthetase (Anteiso-C15:0), EC 2.3.1.41
   14 H+ + 5 Malonyl-CoA + 10 NADPH + 2-Methylbutanoyl-CoA => 5 CO2 + 6 CoA + 4 H2O + 10 NADP+ + Fatty acid (Anteiso-C15:0)  (cytosol)
   Genes: G_ST2698414049 or (G_ST2698408557 and ST2698414049) or (G_ST2698408557 and ST2698409491 and ST2698414049)

20. B-ketoacyl synthetase (Iso-C16:0), EC 2.3.1.41
   17 H+ + 6 Malonyl-CoA + 12 NADPH + Isobutyryl-CoA => 6 CO2 + 7 CoA + 5 H2O + 12 NADP+ + Fatty acid (iso-C16:0)  (cytosol)
   Genes: G_ST2698414049 or (G_ST2698408557 and ST2698414049) or (G_ST2698408557 and ST2698409491 and ST2698414049)

21. B-ketoacyl synthetase (n-C16:1)
   Acetyl-CoA + 19 H+ + 7 Malonyl-CoA + 13 NADPH => 7 CO2 + 8 CoA + 6 H2O + Hexadecenoate (n-C16:1) + 13 NADP+  (cytosol)
   Genes: G_ST2698414049 or (G_ST2698408557 and ST2698414049) or (G_ST2698408557 and ST2698409491 and ST2698414049)